Alternate Carbon source in an organism or community that the file does not name
Subsystem of SRR9220463.asm1 (Gibbons-Lab/2021_microbiome_course_data), a genome-scale metabolic model of an organism or community that the file does not name. It holds 3 reactions and 5 genes.
The model file names no subsystems; reactions are grouped by the subsystem or pathway that their identifiers have in BiGG, VMH, KEGG or MetaCyc, so a group may be only a fragment of its pathway.

1. D Galactosamine transport via PEPPyr  periplasm
   D Galactosamine C6H13NO5 [periplasm] + Phosphoenolpyruvate [cytosol] → D Galactosamine 6 phosphate C6H14NO8P [cytosol] + Pyruvate [cytosol]
   Genes: k141_148_121 and k141_148_126 and k141_148_127
   MetaNetX MNXR99932

2. N Acetyl D Galactosamine 6 phosphate isomerase, EC 5.3.1.-
   D Galactosamine 6 phosphate C6H14NO8P + H2O → Ammonium + D-Tagatose 6-phosphate  (cytosol)
   Genes: k141_148_128
   Rhea 47680, 47681; KEGG R08365; MetaNetX MNXR99931

3. Raffinose hydrolase, EC 3.2.1.26
   H2O + Raffinose → D-Fructose + Melibiose  (periplasm)
   Genes: k141_186_126
   MetaNetX MNXR143330